A KEGG organism pathway
Organism: Erythrobacter sp. KY5 (Prokaryotes > Bacteria > Alphaproteobacteria > Erythrobacter)
The steps and any description are KEGG's general ones. This genome's genes are matched to them by orthology.
Only part of this genome's gene assignments is listed here.

## Reaction sequence 1
1. D-Galactose <=> alpha-D-Galactose (R10619, EC 5.1.3.3). Catalysed by aldose 1-epimerase: CD351_08315.
2. alpha-D-Galactose => alpha-D-Galactose 1-phosphate. ATP + alpha-D-Galactose <=> ADP + alpha-D-Galactose 1-phosphate (R01092, EC 2.7.1.6). Catalysed by galactokinase: galK (CD351_13510).
3. alpha-D-Galactose 1-phosphate + UDP-glucose <=> UDP-alpha-D-galactose + D-Glucose 1-phosphate. UDP-glucose + alpha-D-Galactose 1-phosphate <=> D-Glucose 1-phosphate + UDP-alpha-D-galactose (R00955, EC 2.7.7.12). Catalysed by UDPglucose--hexose-1-phosphate uridylyltransferase: CD351_13505.
4. UDP-alpha-D-galactose <=> UDP-glucose. UDP-glucose <=> UDP-alpha-D-galactose (R00291, EC 5.1.3.2). Catalysed by UDP-glucose 4-epimerase: galE (CD351_00340).

## Further reactions
  alpha-D-Glucose <=> alpha-D-Glucose 6-phosphate. ATP + alpha-D-Glucose <=> ADP + alpha-D-Glucose 6-phosphate (R01786, EC 2.7.1.2). Catalysed by glucokinase: CD351_05190.
  Galactan => D-Galactose. Galactan + H2O <=> D-Galactose + Galactan (R01105, EC 3.2.1.23). Catalysed by beta-galactosidase: CD351_05255.
  alpha-D-Galactosyl-(1->3)-1D-myo-inositol <=> D-Galactose + myo-Inositol. alpha-D-Galactosyl-(1->3)-1D-myo-inositol + H2O <=> myo-Inositol + D-Galactose (R01194, EC 3.2.1.22). Catalysed by alpha-galactosidase: CD351_13495.
  Raffinose => Sucrose. Raffinose + H2O <=> D-Galactose + Sucrose (R01103, EC 3.2.1.22). Catalysed by alpha-galactosidase: CD351_13495.
  Sucrose => D-Glucose + D-Fructose. Sucrose + H2O <=> D-Fructose + D-Glucose (R00801, EC 3.2.1.20). Catalysed by alpha-glucosidase: CD351_14215, CD351_14235.
  Melibiose => D-Galactose + D-Glucose. Melibiose + H2O <=> D-Galactose + D-Glucose (R01101, EC 3.2.1.22). Catalysed by alpha-galactosidase: CD351_13495.
  Stachyose => D-Galactose + Raffinose. Stachyose + H2O <=> Raffinose + D-Galactose (R03634, EC 3.2.1.22). Catalysed by alpha-galactosidase: CD351_13495.
  D-Gal alpha 1->6D-Gal alpha 1->6D-Glucose => Melibiose + D-Galactose. D-Gal alpha 1->6D-Gal alpha 1->6D-Glucose + H2O <=> D-Galactose + Melibiose (R05549, EC 3.2.1.22). Catalysed by alpha-galactosidase: CD351_13495.
  D-Glucose 1-phosphate <=> UDP-glucose. UTP + D-Glucose 1-phosphate <=> Diphosphate + UDP-glucose (R00289, EC 2.7.7.9). Catalysed by UTP--glucose-1-phosphate uridylyltransferase: CD351_02840.
  3-beta-D-Galactosyl-sn-glycerol <=> Glycerol + D-Galactose. 3-beta-D-Galactosyl-sn-glycerol + H2O <=> D-Galactose + Glycerol (R01104, EC 3.2.1.22). Catalysed by alpha-galactosidase: CD351_13495.
  Epimelibiose <=> D-Mannose + D-Galactose. Epimelibiose + H2O <=> D-Mannose + D-Galactose (R01329, EC 3.2.1.22). Catalysed by alpha-galactosidase: CD351_13495.
  Melibiitol <=> D-Sorbitol + D-Galactose. Melibiitol + H2O <=> D-Sorbitol + D-Galactose (R02926, EC 3.2.1.22). Catalysed by alpha-galactosidase: CD351_13495.

This pathway is Galactose metabolism - Erythrobacter sp. KY5.
KEGG pathway erk00052
Class: Metabolism > Carbohydrate metabolism

## Modules complete in this genome
  Galactose degradation, Leloir pathway, galactose => alpha-D-glucose-1P (M00632)
  UDP-Gal biosynthesis, Gal => UDP-Gal (M00554)
